One subsystem of AA4 (Toepfer-Lab/C7-maize-syncom), a genome-scale metabolic model of an organism or community that the file does not name: 4 reactions.
The model file names no subsystems; reactions are grouped by the subsystem or pathway that their identifiers have in BiGG, VMH, KEGG or MetaCyc, so a group may be only a fragment of its pathway.

1. 3 Hydroxyacyl ACPCoA Transacylase
   (R)-3-Hydroxytetradecanoyl-[acyl-carrier protein] + Coenzyme A ⇌ Acyl carrier protein + (R)-3-hydroxytetradecanoyl-coa  (cytosol)
   MetaNetX MNXR94872

2. 3R  3 Hydroxyacyl CoANADP oxidoreductase, EC 1.1.1.36
   3-Oxotetradecanoyl-CoA + H+ + Nicotinamide adenine dinucleotide phosphate - reduced ⇌ (R)-3-hydroxytetradecanoyl-coa + Nicotinamide adenine dinucleotide phosphate  (cytosol)
   MetaNetX MNXR104022

3. R 3 Hydroxyacid Acyl CoA Synthetase  C121d6
   3 Hydroxydodecanoic 6 en acid + ATP + Coenzyme A → 3 hydroxy 6Z dodedecenyl CoA + AMP + Diphosphate  (cytosol)

4. R  Hydroxyacyl CoANADP oxidoreductase
   3 oxo 6Z dodedecenyl CoA + H+ + Nicotinamide adenine dinucleotide phosphate - reduced ⇌ 3 hydroxy 6Z dodedecenyl CoA + Nicotinamide adenine dinucleotide phosphate  (cytosol)

Subsystem: PHAs Metabolism